Cardiolipin Biosynthesis CL(18:1(9Z)/18:0/16:1(9Z)/16:1(9Z)) (PW216125)

Organism: Homo sapiens
Category: Metabolic

Reactions among these elements
1. Dihydroxyacetone phosphate + NADH => Glycerol 3-phosphate + NAD; enzyme: Glycerol-3-phosphate dehydrogenase [NAD(+)], cytoplasmic (GPD1)
2. Oleoyl-CoA + Glycerol 3-phosphate => Coenzyme A + LysoPA(18:1(9Z)/0:0); enzyme: Glycerol-3-phosphate acyltransferase (GPAM), glycerol-3-phosphate acyltransferase
3. LysoPA(18:1(9Z)/0:0) + Stearoyl-CoA => PA(18:1(9Z)/18:0) + Coenzyme A; enzyme: 1-Acyl-sn-glycerol-3-phosphate acyltransferase epsilon (AGPAT5)
4. Cytidine triphosphate + PA(18:1(9Z)/18:0) => Pyrophosphate + CDP-DG(18:1(9Z)/18:0); enzyme: Phosphatidate cytidylyltransferase 2 (CDS2)
5. CDP-DG(18:1(9Z)/18:0) + Glycerol 3-phosphate => PGP(18:1(9Z)/18:0) + Cytidine monophosphate; enzyme: CDP-diacylglycerol--glycerol-3-phosphate 3-phosphatidyltransferase, mitochondrial (PGS1)

Proteins
Glycerol-3-phosphate dehydrogenase [NAD(+)], cytoplasmic (GPD1, P21695); 1-Acyl-sn-glycerol-3-phosphate acyltransferase epsilon (AGPAT5, Q9NUQ2); Phosphatidate cytidylyltransferase 2 (CDS2, O95674); CDP-diacylglycerol--glycerol-3-phosphate 3-phosphatidyltransferase, mitochondrial (PGS1, Q32NB8); Phosphatidylglycerophosphatase and protein-tyrosine phosphatase 1 (PTPMT1, Q8WUK0); Cardiolipin synthase (CRLS1, Q9UJA2); Glycerol-3-phosphate acyltransferase

Genes in the diagram
GPAM

Metabolites
CDP-DG(16:1(9Z)/16:1(9Z)); CDP-DG(18:1(9Z)/18:0); Coenzyme A; Cytidine monophosphate; Cytidine triphosphate; Dihydroxyacetone phosphate; Glycerol 3-phosphate; Hydrogen Ion; LysoPA(18:1(9Z)/0:0); NAD; NADH; Oleoyl-CoA; PA(18:1(9Z)/18:0); PG(16:0/16:0); PGP(18:1(9Z)/18:0); Phosphate; Pyrophosphate; Stearoyl-CoA; Water

Description
Cardiolipin (CL) is an important component of the inner mitochondrial membrane where it constitutes about 20% of the total lipid composition. It is essential for the optimal function of numerous enzymes that are involved in mitochondrial energy metabolism (Wikipedia). Cardiolipin biosynthesis occurs mainly in the mitochondria, but there also exists an alternative synthesis route for CDP-diacylglycerol that takes place in the endoplasmic reticulum. This second route may supplement this pathway. All membrane-localized enzymes are coloured dark green in the image. First, dihydroxyacetone phosphate (or glycerone phosphate) from glycolysis is used by the cytosolic enzyme glycerol-3-phosphate dehydrogenase [NAD(+)] to synthesize sn-glycerol 3-phosphate. Second, the mitochondrial outer membrane enzyme glycerol-3-phosphate acyltransferase esterifies an acyl-group to the sn-1 position of sn-glycerol 3-phosphate to form 1-acyl-sn-glycerol 3-phosphate (lysophosphatidic acid or LPA). Third, the enzyme 1-acyl-sn-glycerol-3-phosphate acyltransferase converts LPA into phosphatidic acid (PA or 1,2-diacyl-sn-glycerol 3-phosphate) by esterifying an acyl-group to the sn-2 position of the glycerol backbone. PA is then transferred to the inner mitochondrial membrane to continue cardiolipin synthesis. Fourth, magnesium-dependent phosphatidate cytidylyltransferase catalyzes the conversion of PA into CDP-diacylglycerol. Fifth, CDP-diacylglycerol--glycerol-3-phosphate 3-phosphatidyltransferase synthesizes phosphatidylglycerophosphate (PGP). Sixth, phosphatidylglycerophosphatase and protein-tyrosine phosphatase dephosphorylates PGP to form phosphatidylglycerol (PG). Last, cardiolipin synthase catalyzes the synthesis of cardiolipin by transferring a phosphatidyl group from a second CDP-diacylglycerol to PG. It requires a divalent metal cation cofactor.

References
PMID 16678169, PMID 21173190, PMID 22409430, PMID 16460752